Glutamate metabolism in Staphylococcus aureus CA 347
Subsystem of AGORA2 Staphylococcus aureus CA 347, a genome-scale metabolic model of Staphylococcus aureus CA 347, version 2.01. It holds 7 reactions and 8 genes.

1. 1-pyrroline-5-carboxylate dehydrogenase (P5CD), EC 1.5.1.12
   1-Pyrroline-5-carboxylate + 2 H2O + NAD+ -> L-glutamate + H+ + NADH  (cytosol)
   Genes: CA347_RS13650
   MetaNetX MNXR69619

2. Glutamine Synthetase (GLNS), EC 6.3.1.2
   ATP + L-glutamate + Ammonium -> ADP + L-glutamine + H+ + phosphate  (cytosol)
   Genes: 1323661.3.1197_18.peg
   Rhea 16172; KEGG R00253; MetaNetX MNXR100024

3. L-Glutamate:NADP+ oxidoreductase (transaminating) (GLUOX), EC 1.4.1.13
   2 L-glutamate + NADP+ <-> 2-Oxoglutarate + L-glutamine + H+ + NADPH  (cytosol)
   Genes: CA347_RS02365 and CA347_RS02370
   MetaNetX MNXR31609

4. D-alanine transaminase (ALATA_D), EC 2.6.1.21
   2-Oxoglutarate + D-alanine <-> D-Glutamate + Pyruvate  (cytosol)
   Genes: CA347_RS09035
   MetaNetX MNXR629

5. glutamate racemase (GLUR), EC 5.1.1.3
   D-Glutamate <-> L-glutamate  (cytosol)
   Genes: 1323661.3.1038.peg
   MetaNetX MNXR31606

6. glutamate synthase (NADH2) (GLUSx), EC 1.4.1.13
   2-Oxoglutarate + L-glutamine + H+ + NADH -> 2 L-glutamate + NAD+  (cytosol)
   Genes: 1323661.3.461_1.peg or 1323661.3.462_2.peg
   MetaNetX MNXR31608

7. 1-pyrroline-5-carboxylate dehydrogenase (PUTA3), EC 1.5.1.12
   L-Glutamate 5-semialdehyde + H2O + NAD+ -> L-glutamate + 2 H+ + NADH  (cytosol)
   Genes: CA347_RS13650
   MetaNetX MNXR32297